One subsystem of Path2Models BMID000000140231, a genome-scale metabolic model of Mycoplasma hyopneumoniae (strain 7448): 48 reactions and 33 genes.
The model assigns no subsystems; reactions are grouped by the KEGG pathway of their KEGG reaction, so a group may be only a fragment of its pathway. Arrows are two-way because the pipeline did not curate directions.

reaction | equation | compartment | EC | gene rule | PMID
ATP:pyruvate 2-O-phosphotransferase | pyruvate + ATP ⇌ H(+) + ADP + phosphoenolpyruvate | intracellular | 2.7.1.40 | MHP7448_0126 or MetaCyc_GHZR_139_MONOMER | -
GTP:pyruvate 2-O-phosphotransferase | H(+) + pyruvate + GTP ⇌ H(+) + GDP(2-) + phosphoenolpyruvate | intracellular | 2.7.1.40 | MHP7448_0126 | -
2'-Deoxyguanosine 5'-diphosphate:oxidized-thioredoxin 2'-oxidoreductase | thioredoxin + GDP(2-) ⇌ thioredoxin disulfide + H2O + dGDP | intracellular | 1.17.4.1 | MHP7448_0221 or MHP7448_0223 | -
ATP:dGMP phosphotransferase | dGDP + ADP ⇌ ATP + dGMP(2-) | intracellular | 2.7.4.12, 2.7.4.8 | MHP7448_0153 | -
2'-Deoxyguanosine 5'-monophosphate phosphohydrolase | H2O + dGMP(2-) ⇌ 2'-deoxyguanosine + phosphate | intracellular | 3.1.3.2, 3.1.3.31, 3.1.3.5, 3.1.3.6, 3.6.1.11 | MHP7448_0630 | -
Deoxyguanosine:orthophosphate ribosyltransferase | guanine + 2-deoxy-alpha-D-ribose 1-phosphate(2-) ⇌ 2'-deoxyguanosine + phosphate | intracellular | 2.4.2.1, 2.4.2.4 | MHP7448_0084 | -
ATP:deoxyguanosine 5'-phosphotransferase | H(+) + dGMP(2-) + ADP ⇌ ATP + 2'-deoxyguanosine | intracellular | 2.7.1.113, 2.7.1.74 | MHP7448_0630 | -
dGTP:pyruvate 2-O-phosphotransferase | pyruvate + dGTP(3-) ⇌ H(+) + dGDP + phosphoenolpyruvate | intracellular | 2.7.1.40 | MHP7448_0126 | -
ATP:dGDP phosphotransferase | H(+) + ATP + dGDP ⇌ dGTP(3-) + ADP | intracellular | 2.7.4.6 | MHP7448_0126 | -
Deoxyguanosine 5'-triphosphate:DNA deoxynucleotidyltransferase (DNA-directed) | diphosphate(3-) + DNA ⇌ dGTP(3-) + DNA | intracellular | 2.7.7.7 | MHP7448_0002 or MHP7448_0256 or MHP7448_0260 or MHP7448_0365 or MHP7448_0532 or MHP7448_0581 or MHP7448_0582 | -
Deoxyadenosine 5'-triphosphate:DNA deoxynucleotidyltransferase (DNA-directed) | diphosphate(3-) + DNA ⇌ dATP + DNA | intracellular | 2.7.7.7 | MHP7448_0002 or MHP7448_0256 or MHP7448_0260 or MHP7448_0365 or MHP7448_0532 or MHP7448_0581 or MHP7448_0582 | -
dATP:pyruvate 2-O-phosphotransferase | pyruvate + dATP ⇌ H(+) + dADP + phosphoenolpyruvate | intracellular | 2.7.1.40 | MHP7448_0126 | -
2'-Deoxyadenosine 5'-diphosphate:oxidized-thioredoxin 2'-oxidoreductase | thioredoxin + ADP ⇌ thioredoxin disulfide + H2O + dADP | intracellular | 1.17.4.1 | MHP7448_0221 or MHP7448_0223 or MetaCyc_GHZR_235_MONOMER or MetaCyc_GHZR_237_MONOMER | -
ATP:dAMP phosphotransferase | dADP + ADP ⇌ ATP + dAMP | intracellular | 2.7.4.11, 2.7.4.3 | MHP7448_0174 | -
2'-Deoxyadenosine 5'-monophosphate phosphohydrolase | H2O + dAMP ⇌ 2'-deoxyadenosine + phosphate | intracellular | 3.1.3.5 | MHP7448_0630 | -
Deoxyadenosine:orthophosphate ribosyltransferase | adenine + 2-deoxy-alpha-D-ribose 1-phosphate(2-) ⇌ 2'-deoxyadenosine + phosphate | intracellular | 2.4.2.1, 2.4.2.4 | MHP7448_0084 | -
ATP:deoxyadenosine 5'-phosphotransferase | H(+) + dAMP + ADP ⇌ ATP + 2'-deoxyadenosine | intracellular | 2.7.1.74, 2.7.1.76 | MHP7448_0630 | -
Deoxyadenosine aminohydrolase | H(+) + H2O + 2'-deoxyadenosine ⇌ NH4(+) + 2'-deoxyinosine | intracellular | 3.5.4.17, 3.5.4.4 | - | -
Deoxyinosine:orthophosphate ribosyltransferase | hypoxanthine + 2-deoxy-alpha-D-ribose 1-phosphate(2-) ⇌ phosphate + 2'-deoxyinosine | intracellular | 2.4.2.1, 2.4.2.4 | MHP7448_0084 | -
Adenosine aminohydrolase | H(+) + H2O + adenosine ⇌ NH4(+) + inosine | intracellular | 3.5.4.4 | - | -
Inosine 5'-monophosphate phosphohydrolase | inosine + phosphate ⇌ IMP(2-) + H2O | intracellular | 3.1.3.1, 3.1.3.31, 3.1.3.5 | MHP7448_0630 | -
IMP:diphosphate phospho-D-ribosyltransferase | hypoxanthine + 5-phosphoribosyl diphosphate ⇌ diphosphate(3-) + IMP(2-) | intracellular | 2.4.2.8 | MHP7448_0262 or MetaCyc_GHZR_275_MONOMER | -
5'-Inosinate phosphoribohydrolase | hypoxanthine + D-ribose 5-phosphate ⇌ IMP(2-) + H2O | intracellular | 3.2.2.12 | MHP7448_0262 | -
IMP:L-aspartate ligase (GDP-forming) | H(+) + IMP(2-) + L-aspartate(1-) + GTP ⇌ 2 H(+) + GDP(2-) + N(6)-(1,2-dicarboxylatoethyl)-AMP(4-) + phosphate | intracellular | 6.3.4.4 | - | -
N6-(1,2-dicarboxyethyl)AMP AMP-lyase (fumarate-forming) | AMP + fumarate(2-) ⇌ N(6)-(1,2-dicarboxylatoethyl)-AMP(4-) | intracellular | 4.3.2.2 | - | -
ATP:GMP phosphotransferase | H(+) + GMP(3-) + ATP ⇌ GDP(2-) + ADP | intracellular | 2.7.4.8 | MHP7448_0153 or MetaCyc_GHZR_168_MONOMER | -
ATP:GDP phosphotransferase | H(+) + GTP + ADP ⇌ ATP + GDP(2-) | intracellular | 2.7.4.6, 2.7.4.8 | MHP7448_0126 | -
GTP phosphohydrolase | H(+) + H2O + GTP ⇌ H(+) + GDP(2-) + phosphate | intracellular | 3.6.1.15, 3.6.1.3, 3.6.1.5, 3.6.5.-, 3.6.5.1, 3.6.5.2, 3.6.5.3, 3.6.5.4, 3.6.5.5, 3.6.5.6, 3.6.5.n1 | MetaCyc_GHZR_41_MONOMER or MetaCyc_GHZR_544_MONOMER | -
ATP:polynucleotide adenylyltransferase | ATP + A 3'-phosphopolynucleotide ⇌ diphosphate(3-) + A 3'-phosphopolynucleotide | intracellular | 2.7.7.19, 2.7.7.48, 2.7.7.6 | MHP7448_0168 or MHP7448_0616 or MHP7448_0617 | -
GTP:RNA guanylyltransferase (DNA-directed) | A 3'-phosphopolynucleotide + GTP ⇌ diphosphate(3-) + A 3'-phosphopolynucleotide | intracellular | 2.7.7.48, 2.7.7.6 | MHP7448_0168 or MHP7448_0616 or MHP7448_0617 | -
AMP:diphosphate phospho-D-ribosyltransferase | adenine + 5-phosphoribosyl diphosphate ⇌ diphosphate(3-) + AMP | intracellular | 2.4.2.7, 2.4.2.8 | MHP7448_0114 or MetaCyc_GHZR_126_MONOMER | -
XMP:pyrophosphate phosphoribosyltransferase | 9H-xanthine + 5-phosphoribosyl diphosphate ⇌ diphosphate(3-) + 5'-xanthylate(2-) | intracellular | 2.4.2.22, 2.4.2.8 | MHP7448_0262 | -
GMP:diphosphate 5-phospho-alpha-D-ribosyltransferase | guanine + 5-phosphoribosyl diphosphate ⇌ diphosphate(3-) + GMP(3-) | intracellular | 2.4.2.22, 2.4.2.7, 2.4.2.8 | MHP7448_0262 or MHP7448_0114 or MetaCyc_GHZR_275_MONOMER | -
Guanosine 5'-monophosphate phosphohydrolase | guanosine + phosphate ⇌ GMP(3-) + H2O | intracellular | 3.1.3.1, 3.1.3.2, 3.1.3.25, 3.1.3.31, 3.1.3.5, 3.1.3.6, 3.6.1.11 | MHP7448_0630 | -
1-(5'-Phosphoribosyl)-5-amino-4-imidazolecarboxamide:pyrophosphate phosphoribosyltransferase | 5-phosphoribosyl diphosphate + 5-amino-4-imidazolecarboxyamide ⇌ diphosphate(3-) + 5-amino-1-(5-phospho-D-ribosyl)imidazole-4-carboxamide(2-) | intracellular | 2.4.2.7 | MHP7448_0114 | -
Xanthosine 5'-phosphate phosphohydrolase | H2O + 5'-xanthylate(2-) ⇌ xanthosine + phosphate | intracellular | 3.1.3.5 | MHP7448_0630 | -
Xanthosine:orthophosphate ribosyltransferase | 9H-xanthine + alpha-D-ribose 1-phosphate(2-) ⇌ xanthosine + phosphate | intracellular | 2.4.2.-, 2.4.2.1 | MHP7448_0084 or MetaCyc_GHZR_84_MONOMER | -
inosine:phosphate alpha-D-ribosyltransferase | hypoxanthine + alpha-D-ribose 1-phosphate(2-) ⇌ inosine + phosphate | intracellular | 2.4.2.1, 2.4.2.15, 2.4.2.44 | MHP7448_0084 | -
ATP:dADP phosphotransferase | ATP + dADP ⇌ dATP + ADP | intracellular | 2.7.4.6 | MHP7448_0126 | -
ATP:D-ribose-5-phosphate diphosphotransferase | H(+) + AMP + 5-phosphoribosyl diphosphate ⇌ ATP + D-ribose 5-phosphate | intracellular | 2.7.6.1 | MHP7448_0654 or MetaCyc_GHZR_679_MONOMER | -
D-Ribose 1,5-phosphomutase | alpha-D-ribose 1-phosphate(2-) ⇌ D-ribose 5-phosphate | intracellular | 5.4.2.2, 5.4.2.7 | MHP7448_0161 or MetaCyc_GHZR_176_MONOMER | -
ATP:AMP phosphotransferase | AMP + ATP ⇌ 2 ADP | intracellular | 2.7.4.3 | MHP7448_0174 or MetaCyc_GHZR_189_MONOMER | -
ATP:ADP phosphatransferase | ATP + ADP ⇌ ATP + ADP | intracellular | 2.4.2.12, 2.7.4.6, 3.6.4.10 | MHP7448_0126 | -
ATP:adenosine 5'-phosphotransferase | H(+) + AMP + ADP ⇌ adenosine + ATP | intracellular | 2.7.1.20, 2.7.1.74 | MHP7448_0630 | -
Adenosine 5'-monophosphate phosphohydrolase | adenosine + phosphate ⇌ AMP + H2O | intracellular | 3.1.3.1, 3.1.3.2, 3.1.3.31, 3.1.3.5, 3.1.3.6, 3.6.1.11, 3.6.1.5, 3.6.1.9 | MHP7448_0630 | -
Adenosine:phosphate alpha-D-ribosyltransferase | adenosine + phosphate ⇌ adenine + alpha-D-ribose 1-phosphate(2-) | intracellular | 2.4.2.1, 2.4.2.28 | MHP7448_0084 | -
Adenosine ribohydrolase | H2O + adenosine ⇌ adenine + beta-D-ribose | intracellular | 3.2.2.1, 3.2.2.7, 3.2.2.8 | MHP7448_0084 | -
guanosine:phosphate alpha-D-ribosyltransferase | guanine + alpha-D-ribose 1-phosphate(2-) ⇌ guanosine + phosphate | intracellular | 2.4.2.1, 2.4.2.15 | MHP7448_0084 or MetaCyc_GHZR_84_MONOMER | -

Genes: MHP7448_0126, MetaCyc_GHZR_139_MONOMER, MHP7448_0654, MetaCyc_GHZR_679_MONOMER, MHP7448_0161, MetaCyc_GHZR_176_MONOMER, MHP7448_0221, MHP7448_0223, MHP7448_0168, MHP7448_0616, MHP7448_0617, MHP7448_0002, MHP7448_0256, MHP7448_0260, MHP7448_0365, MHP7448_0532, MHP7448_0581, MHP7448_0582, MetaCyc_GHZR_235_MONOMER, MetaCyc_GHZR_237_MONOMER, MHP7448_0174, MetaCyc_GHZR_189_MONOMER, MHP7448_0630, MHP7448_0114, MetaCyc_GHZR_126_MONOMER, MHP7448_0084, MetaCyc_GHZR_84_MONOMER, MHP7448_0262, MetaCyc_GHZR_275_MONOMER, MHP7448_0153, MetaCyc_GHZR_168_MONOMER, MetaCyc_GHZR_41_MONOMER, MetaCyc_GHZR_544_MONOMER

Subsystem: Purine metabolism